2023-04-19_First_EC_model (eljungqvist/eciGEL): Pyruvate metabolism
Organism: an organism or community that the file does not name
16 reactions and 10 genes.
The model file names no subsystems; reactions are grouped by the subsystem or pathway that their identifiers have in BiGG, VMH, KEGG or MetaCyc, so a group may be only a fragment of its pathway.

1. acetyl-CoA:glyoxylate C-acetyltransferase (thioester-hydrolysing, carboxymethyl-forming);, EC 2.3.3.9
   H2O + Acetyl-CoA + Glyoxylate => CoA + H+ + (S)-Malate  (cytosol)
   Genes: G_IB49_18020

2. (S)-malate:NAD+ oxidoreductase (decarboxylating), EC 1.1.1.38, 1.1.1.39
   NAD+ + (S)-Malate => NADH + CO2 + Pyruvate  (cytosol)
   Genes: G_IB49_18025

3. ATP:pyruvate,water phosphotransferase, EC 2.7.9.2
   H2O + ATP + Pyruvate => Orthophosphate + AMP + Phosphoenolpyruvate + 2 H+  (cytosol)
   Genes: G_IB49_15255

4. ATP:pyruvate,phosphate phosphotransferase, EC 2.7.9.1
   ATP + Orthophosphate + Pyruvate => Diphosphate + AMP + Phosphoenolpyruvate + H+  (cytosol)
   Genes: G_IB49_15255

5. Pyruvate:oxygen 2-oxidoreductase (phosphorylating), EC 1.2.3.3
   Oxygen + Orthophosphate + Pyruvate + H+ => CO2 + Hydrogen peroxide + Acetyl phosphate  (cytosol)
   Genes: G_IB49_05185

6. pyruvate:ubiquinone oxidoreductase, EC 1.2.5.1
   H2O + Pyruvate + Ubiquinone => CO2 + Acetate + Ubiquinol  (cytosol)
   Genes: G_IB49_05185

7. (S)-malate:NAD+ oxidoreductase (decarboxylating), EC 1.1.1.38, 1.1.1.39
   NAD+ + (S)-Malate => NADH + CO2 + Pyruvate  (cytosol)
   Genes: G_IB49_17590

8. pyruvaldehyde:NAD+ oxidoreductase;, EC 1.2.1.22, 1.2.1.23
   H2O + NAD+ + Methylglyoxal => NADH + Pyruvate + 2 H+  (cytosol)
   Genes: G_IB49_05715

9. (S)-lactaldehyde:NAD+ oxidoreductase, EC 1.2.1.22
   H2O + NAD+ + (S)-Lactaldehyde => NADH + 2 H+ + (S)-Lactate  (cytosol)
   Genes: G_IB49_05715

10. (S)-lactaldehyde:NAD+ oxidoreductase, EC 1.2.1.22
   H2O + NAD+ + (S)-Lactaldehyde => NADH + 2 H+ + (S)-Lactate  (cytosol)
   Genes: G_IB49_01455

11. (S)-lactaldehyde:NADP+ oxidoreductase, EC 1.1.1.283, 1.2.1.49
   NADP+ + (S)-Lactaldehyde => NADPH + H+ + Methylglyoxal  (cytosol)
   Genes: G_IB49_13225

12. (S)-lactaldehyde:NADP+ oxidoreductase (reversible), EC 1.1.1.283, 1.2.1.49
   NADPH + H+ + Methylglyoxal => NADP+ + (S)-Lactaldehyde  (cytosol)
   Genes: G_IB49_13225

13. (R)-Lactaldehyde:NAD+ oxidoreductase (reversible), EC 1.1.1.78, 1.1.1.79
   NADH + H+ + Methylglyoxal => NAD+ + (R)-Lactaldehyde  (cytosol)
   Genes: G_IB49_06925

14. (R)-Lactaldehyde:NAD+ oxidoreductase, EC 1.1.1.78, 1.1.1.79
   NAD+ + (R)-Lactaldehyde => NADH + H+ + Methylglyoxal  (cytosol)
   Genes: G_IB49_06925

15. (R)-Lactaldehyde:NAD+ oxidoreductase (reversible), EC 1.1.1.78, 1.1.1.79
   NADH + H+ + Methylglyoxal => NAD+ + (R)-Lactaldehyde  (cytosol)
   Genes: G_IB49_12460

16. (R)-Lactaldehyde:NAD+ oxidoreductase, EC 1.1.1.78, 1.1.1.79
   NAD+ + (R)-Lactaldehyde => NADH + H+ + Methylglyoxal  (cytosol)
   Genes: G_IB49_12460